One subsystem of EMBL GEMs Calothrix sp PCC 6303, a genome-scale metabolic model of Calothrix sp PCC 6303: 43 reactions and 34 genes.
The model file names no subsystems; reactions are grouped by the subsystem or pathway that their identifiers have in BiGG, VMH, KEGG or MetaCyc, so a group may be only a fragment of its pathway.

- Adenosine [extracellular space] + H+ [extracellular space] => Adenosine [cytosol] + H+ [cytosol]. Adenosine transport in via proton symport, encoded by WP_015197313.1.
- ATP [cytosol] + H2O [cytosol] + L-Alanine [extracellular space] => ADP [cytosol] + L-Alanine [cytosol] + H+ [cytosol] + Phosphate [cytosol]. L-alanine transport via ABC system, encoded by WP_015197525.1 and WP_015198928.1 and WP_015201014.1 and WP_015201016.1 and WP_015201017.1.
- ATP [cytosol] + H2O [cytosol] + L-Arabinose [extracellular space] => ADP [cytosol] + L-Arabinose [cytosol] + H+ [cytosol] + Phosphate [cytosol]. L-arabinose transport via ABC system (EC 3.6.3.17), encoded by WP_015196913.1 and WP_015196915.1 and WP_015200327.1.
- L-Arabinose [extracellular space] + H+ [extracellular space] <=> L-Arabinose [cytosol] + H+ [cytosol]. L-arabinose transport via proton symport, no gene assigned.
- R R 2 3 Butanediol [cytosol] <=> R R 2 3 Butanediol [extracellular space]. R R  butanediol transport, no gene assigned.
- ATP [cytosol] + Calcium [cytosol] + H2O [cytosol] => ADP [cytosol] + H+ [cytosol] + Phosphate [cytosol] + Calcium [extracellular space]. Calcium efflux  via ABC system (EC 3.6.3, 3.6.3.8), encoded by WP_015196630.1.
- Cadmium [cytosol] + H+ [extracellular space] + Potassium [extracellular space] => H+ [cytosol] + Potassium [cytosol] + Cadmium [extracellular space]. Cadminum transport out via antiport, encoded by WP_015200214.1.
- ATP [cytosol] + H2O [cytosol] + Choline [extracellular space] => ADP [cytosol] + Choline [cytosol] + H+ [cytosol] + Phosphate [cytosol]. Choline transport via ABC system, encoded by WP_015200338.1 and WP_015200339.1.
- Citrate [extracellular space] + H+ [extracellular space] + Nickel [extracellular space] => Citrate [cytosol] + H+ [cytosol] + Nickel [cytosol]. Citrate transport in via Ni complex, no gene assigned.
- Co2+ [cytosol] <=> Co2+ [extracellular space]. Cobalt (Co+2) transport via diffusion (extracellular to cytoplasm), encoded by WP_015197365.1.
- Cytidine [extracellular space] + H+ [extracellular space] => Cytidine [cytosol] + H+ [cytosol]. Cytidine transport in via proton symport, encoded by WP_015197313.1.
- D-Alanine [extracellular space] + H+ [extracellular space] <=> D-Alanine [cytosol] + H+ [cytosol]. D-alanine transport via proton symport, no gene assigned.
- Dodecanoate (n-C12:0) [periplasm] + H+ [periplasm] => Dodecanoate (n-C12:0) [cytosol] + H+ [cytosol]. Dodecanoate transport via proton symport, encoded by WP_015196326.1.
- H+ [extracellular space] + D-Serine [extracellular space] <=> H+ [cytosol] + D-Serine [cytosol]. D-serine transport via proton symport, no gene assigned.
- ATP [cytosol] + H2O [cytosol] + 2 Citrate [extracellular space] + Fe3+ [extracellular space] => ADP [cytosol] + 2 Citrate [cytosol] + Fe3+ [cytosol] + H+ [cytosol] + Phosphate [cytosol]. Iron  III  dicitrate transport via ABC system, encoded by WP_015198208.1 and WP_015198227.1 and WP_015198228.1.
- D-Glucuronate [extracellular space] + H+ [extracellular space] <=> D-Glucuronate [cytosol] + H+ [cytosol]. D-glucuronate transport via proton symport, reversible, no gene assigned.
- ATP [cytosol] + H2O [cytosol] + L-Glutamate [extracellular space] => ADP [cytosol] + L-Glutamate [cytosol] + H+ [cytosol] + Phosphate [cytosol]. L-glutamate transport via ABC system (EC 3.6.3.21), encoded by WP_015199431.1 and WP_015200578.1.
- ATP [cytosol] + H2O [cytosol] + Glycine betaine [extracellular space] => ADP [cytosol] + Glycine betaine [cytosol] + H+ [cytosol] + Phosphate [cytosol]. Glycine betaine transport via ABC system, encoded by WP_015200338.1 and WP_015200339.1.
- Glycine betaine [extracellular space] + H+ [extracellular space] <=> Glycine betaine [cytosol] + H+ [cytosol]. Glycine betaine transport via proton symport, reversible, no gene assigned.
- Glycogen [extracellular space] => Glycogen [cytosol]. Glycogen transport in, no gene assigned.
- H+ [periplasm] + Hexadecanoate (n-C16:0) [periplasm] => H+ [cytosol] + Hexadecanoate (n-C16:0) [cytosol]. Hexadecanoate transport via proton symport, encoded by WP_015199499.1.
- Indole 3 acetaldehyde [cytosol] <=> Indole 3 acetaldehyde [extracellular space]. Indoleacetaldehyde transport  extracellular, no gene assigned.
- ATP [cytosol] + H2O [cytosol] + L-Isoleucine [extracellular space] => ADP [cytosol] + H+ [cytosol] + L-Isoleucine [cytosol] + Phosphate [cytosol]. L-isoleucine transport via ABC system, encoded by WP_015197525.1 and WP_015198928.1 and WP_015201014.1 and WP_015201016.1 and WP_015201017.1.
- ATP [cytosol] + H2O [cytosol] + L-Leucine [extracellular space] => ADP [cytosol] + H+ [cytosol] + L-Leucine [cytosol] + Phosphate [cytosol]. L-leucine transport via ABC system, encoded by WP_015197525.1 and WP_015198928.1 and WP_015201014.1 and WP_015201016.1 and WP_015201017.1.
- ATP [cytosol] + H2O [cytosol] + Maltoheptaose [extracellular space] => ADP [cytosol] + H+ [cytosol] + Maltoheptaose [cytosol] + Phosphate [cytosol]. MALTHPabc, no gene assigned.
- Magnesium [extracellular space] => Magnesium [cytosol]. Magnesium transport in/out via permease (no H+), encoded by WP_015197365.1 or WP_015201046.1.
- ATP [cytosol] + H2O [cytosol] + Molybdate [extracellular space] => ADP [cytosol] + H+ [cytosol] + Molybdate [cytosol] + Phosphate [cytosol]. Molybdate transport via ABC system (EC 3.6.3.29), encoded by WP_015196465.1.
- H+ [periplasm] + Ammonium [periplasm] => H+ [cytosol] + Ammonium [cytosol]. Ammonia ireversible transport (periplasm), encoded by WP_015199366.1.
- H+ [periplasm] + Undecaprenyl diphosphate galactose-rhamnose-mannose-abequose-acetyl [cytosol] => H+ [cytosol] + Undecaprenyl diphosphate galactose-rhamnose-mannose-abequose-acetyl [periplasm]. O-antigen unit (O5) translocase, no gene assigned.
- Undecaprenyl diphosphate galactose-rhamnose-mannose-abequose-acetyl [periplasm] => Undecaprenyl diphosphate galactose-rhamnose-mannose-abequose-acetyl [extracellular space]. O-antigen unit (O5) translocase, no gene assigned.
- H+ [periplasm] + Octadecanoate (n-C18:0) [periplasm] => H+ [cytosol] + Octadecanoate (n-C18:0) [cytosol]. Octadecanoate transport via proton symport, no gene assigned.
- H+ [periplasm] + Octadecenoate (n-C18:1) [periplasm] => H+ [cytosol] + Octadecenoate (n-C18:1) [cytosol]. Octadecenoate transport via proton symport, no gene assigned.
- ATP [cytosol] + H2O [cytosol] + Phosphate [extracellular space] => ADP [cytosol] + H+ [cytosol] + 2 Phosphate [cytosol]. Phosphate transport via ABC system (EC 3.6.3.27), encoded by WP_015198863.1 or WP_015198943.1 or (WP_015197453.1 and WP_015198941.1 and WP_015198943.1 and WP_041740695.1).
- ATP [cytosol] + H2O [cytosol] + L-Proline [extracellular space] => ADP [cytosol] + H+ [cytosol] + Phosphate [cytosol] + L-Proline [cytosol]. L-proline transport via ABC system, encoded by WP_015200338.1 and WP_015200339.1.
- ATP [cytosol] + H2O [cytosol] + Putrescine [extracellular space] => ADP [cytosol] + H+ [cytosol] + Phosphate [cytosol] + Putrescine [cytosol]. Putrescine transport via ABC system (EC 3.6.3.31), encoded by WP_015196532.1 and WP_015199805.1 and WP_015201107.1 and WP_015201109.1.
- H+ [extracellular space] + Sulfate [extracellular space] => H+ [cytosol] + Sulfate [cytosol]. Sulfate transport in via proton symport, encoded by WP_041740275.1.
- ATP [cytosol] + H2O [cytosol] + Spermidine [extracellular space] => ADP [cytosol] + H+ [cytosol] + Phosphate [cytosol] + Spermidine [cytosol]. Spermidine transport via ABC system (EC 3.6.3.31), encoded by WP_015196532.1 and WP_015199805.1 and WP_015201107.1 and WP_015201109.1.
- Sulfur [extracellular space] <=> Sulfur [cytosol]. Sulfur diffusion, spontaneous (no gene).
- H+ [extracellular space] + Thymidine [extracellular space] => H+ [cytosol] + Thymidine [cytosol]. Thymidine transport in via proton symport, encoded by WP_015197313.1.
- H+ [periplasm] + Tetradecanoate (n-C14:0) [periplasm] => H+ [cytosol] + Tetradecanoate (n-C14:0) [cytosol]. Tetradecanoate transport via proton symport, encoded by WP_015196326.1.
- ATP [cytosol] + H2O [cytosol] + L-Valine [extracellular space] => ADP [cytosol] + H+ [cytosol] + Phosphate [cytosol] + L-Valine [cytosol]. L-valine transport via ABC system, encoded by WP_015197525.1 and WP_015198928.1 and WP_015201014.1 and WP_015201016.1 and WP_015201017.1.
- Citrate [extracellular space] + H+ [extracellular space] + Zinc [extracellular space] => Citrate [cytosol] + H+ [cytosol] + Zinc [cytosol]. Citrate transport in via Zn complex, no gene assigned.
- Zinc [cytosol] + H+ [extracellular space] + Potassium [extracellular space] => H+ [cytosol] + Potassium [cytosol] + Zinc [extracellular space]. Zinc transport out via antiport, encoded by WP_015200214.1.

Genes: WP_015197313.1, WP_015197525.1, WP_015198928.1, WP_015201014.1, WP_015201016.1, WP_015201017.1, WP_015196913.1, WP_015196915.1, WP_015200327.1, WP_015196630.1, WP_015200214.1, WP_015200338.1, WP_015200339.1, WP_015197365.1, WP_015196326.1, WP_015198208.1, WP_015198227.1, WP_015198228.1, WP_015199431.1, WP_015200578.1, WP_015199499.1, WP_015201046.1, WP_015196465.1, WP_015199366.1, WP_015198863.1, WP_015198943.1, WP_015197453.1, WP_015198941.1, WP_041740695.1, WP_015196532.1, WP_015199805.1, WP_015201107.1, WP_015201109.1, WP_041740275.1

Subsystem: Transport